Carnobacterium_maltaromaticum_S44_bc39_testmultiplegenomes (TheMEMOLab/SalmonMicrobialGenomeAtlas_SMGA): Lipopolysaccharide biosynthesis
Organism: Carnobacterium maltaromaticum
29 reactions and 1 gene.

reaction | equation | compartment | EC | gene rule | PMID
3-Deoxy-D-manno-octulosonate synthase | D-Arabinose + Pyruvate => 3-Deoxy-D-manno-2-octulosonate | cytosol | - | - | -
3-deoxy-manno-octulosonate cytidylyltransferase | CTP + 3-Deoxy-D-manno-2-octulosonate => CMP-3-deoxy-D-manno-octulosonate + Diphosphate | cytosol | 2.7.7.38 | - | -
3-deoxy-D-manno-octulosonic acid transferase | CMP-3-deoxy-D-manno-octulosonate + KDO-lipid IV(A) <=> CMP + H+ + KDO(2)-lipid IV(A) | cytosol | - | - | -
Endotoxin Synthesis (lauroyl transferase) | Dodecanoyl-ACP (n-C12:0ACP) + KDO(2)-lipid IV(A) => acyl carrier protein + KDO(2)-lipid IV(A) with laurate | cytosol | 2.3.1.241 | - | -
Endotoxin Synthesis (myristoyl transferase) | KDO(2)-lipid IV(A) with laurate + Myristoyl-ACP (n-C14:0ACP) => acyl carrier protein + KDO(2)-lipid (A) | cytosol | 2.3.1.243 | - | -
heptosyltransferase I (LPS core synthesis) | ADP-L-glycero-D-manno-heptose + KDO(2)-lipid (A) => ADP + H+ + heptosyl-kdo2-lipidA | cytosol | 2.4 | - | -
heptosyltransferase II (LPS core synthesis) | ADP-L-glycero-D-manno-heptose + heptosyl-kdo2-lipidA => ADP + H+ + heptosyl-heptosyl-kdo2-lipidA | cytosol | 2 | - | -
LPS heptose kinase I (LPS core synthesis) | ATP + heptosyl-heptosyl-kdo2-lipidA => ADP + H+ + phospho-heptosyl-heptosyl-kdo2-lipidA | cytosol | - | - | -
heptosyltransferase III (LPS core synthesis) | ADP-L-glycero-D-manno-heptose + phospho-heptosyl-heptosyl-kdo2-lipidA => ADP + H+ + heptosyl-phospho-heptosyl-heptosyl-kdo2-lipidA | cytosol | - | - | -
LPS heptose kinase II (LPS core synthesis) | ATP + heptosyl-phospho-heptosyl-heptosyl-kdo2-lipidA => ADP + H+ + phospho-heptosyl-phospho-heptosyl-heptosyl-kdo2-lipidA | cytosol | - | - | -
3-deoxy-D-manno-octulosonic acid transferase III (LPS core biosynthesis) | CMP-3-deoxy-D-manno-octulosonate + phospho-heptosyl-phospho-heptosyl-heptosyl-kdo2-lipidA => CMP + H+ + kdo-phospho-heptosyl-phospho-heptosyl-heptosyl-kdo2-lipidA | cytosol | - | - | -
rhamnosyltransferase I (LPS core biosynthesis) | dTDP-L-rhamnose + kdo-phospho-heptosyl-phospho-heptosyl-heptosyl-kdo2-lipidA => dTDP + H+ + inner core oligosaccharide lipid A (E coli) | cytosol | - | - | -
glucosyltransferase I (LPS core synthesis) | inner core oligosaccharide lipid A (E coli) + UDPglucose => glucosyl-inner core oligosaccharide lipid A + H+ + UDP | cytosol | - | - | -
galactosyltransferase I (LPS core synthesis) | glucosyl-inner core oligosaccharide lipid A + UDPglucose => galactosyl-glucosyl-inner core oligosaccharide lipid A + H+ + UDP | cytosol | - | - | -
glucosyltransferase II (LPS core synthesis) | galactosyl-glucosyl-inner core oligosaccharide lipid A + UDPglucose => glucosyl-galactosyl-glucosyl-inner core oligosaccharide lipid A + H+ + UDP | cytosol | - | - | -
glucosyltransferase III (LPS core synthesis) | glucosyl-galactosyl-glucosyl-inner core oligosaccharide lipid A + UDPglucose => glucosyl-glucosyl-galactosyl-glucosyl-inner core oligosaccharide lipid A + H+ + UDP | cytosol | - | - | -
heptosyltransferase IV (LPS core synthesis) | ADP-L-glycero-D-manno-heptose + glucosyl-glucosyl-galactosyl-glucosyl-inner core oligosaccharide lipid A => ADP + core oligosaccharide lipid A + H+ | cytosol | 2.4.1.56 | - | -
3-deoxy-D-manno-octulosonic acid transferase | CMP-3-deoxy-D-manno-octulosonate + 2,3,23-Tetrakis(beta-hydroxymyristoyl)-D-glucosaminyl-1,6-beta-D-glucosamine 1,4-bisphosphate => CMP + H+ + KDO-lipid IV(A) | cytosol | 2.4.99.12 | - | -
sedoheptulose 7-phosphate isomerase (reversible) | Sedoheptulose 7-phosphate <=> D-Glycero-D-manno-heptose 7-phosphate | cytosol | - | - | -
D-glycero-D-manno-heptose 7-phosphate kinase | ATP + D-Glycero-D-manno-heptose 7-phosphate => ADP + D-Glycero-D-manno-heptose 1,7-bisphosphate + H+ | cytosol | - | - | -
D-glycero-D-manno-heptose 1,7-bisphosphate phosphatase | D-Glycero-D-manno-heptose 1,7-bisphosphate + H2O => D-Glycero-D-manno-heptose 1-phosphate + phosphate | cytosol | - | - | -
D-glycero-D-manno-hepose 1-phosphate adenyltransferase | ATP + D-Glycero-D-manno-heptose 1-phosphate + H+ => ADP-D-glycero-D-manno-heptose + Diphosphate | cytosol | 2.7.7.70 | - | -
ADP-D-glycero-D-manno-heptose epimerase | ADP-D-glycero-D-manno-heptose => ADP-L-glycero-D-manno-heptose | cytosol | 5.1.3.20 | - | -
dTDP-4-dehydrorhamnose reductase, reversible | dTDP-4-dehydro-6-deoxy-L-mannose(2-) + H+ + NADPH <=> dTDP-L-rhamnose + NADP+ | cytosol | - | Carnobacterium_maltaromaticum_S44_bc39__testmultiplegenomes.RAST.CDS.3134 | -
UDP-3-O-acetylglucosamine deacetylase | H2O + UDP-3-O-(3-hydroxytetradecanoyl)-N-acetylglucosamine => Acetate + UDP-3-O-(3-hydroxytetradecanoyl)-D-glucosamine | cytosol | 3.5.1.108 | - | -
UDP-3-O-(3-hydroxymyristoyl)glucosamine acyltransferase | (R)-3-Hydroxytetradecanoyl-[acyl-carrier protein] + UDP-3-O-(3-hydroxytetradecanoyl)-D-glucosamine => acyl carrier protein + H+ + UDP-2,3-bis(3-hydroxytetradecanoyl)glucosamine | cytosol | 2.3.1.191 | - | -
Lipid A disaccaride synthase | 2,3-Bis(3-hydroxytetradecanoyl)-beta-D-glucosaminyl 1-phosphate + UDP-2,3-bis(3-hydroxytetradecanoyl)glucosamine => H+ + Lipid A Disaccharide + UDP | cytosol | 2.4.1.182 | - | -
Tetraacyldisaccharide 4kinase | ATP + Lipid A Disaccharide => ADP + H+ + 2,3,23-Tetrakis(beta-hydroxymyristoyl)-D-glucosaminyl-1,6-beta-D-glucosamine 1,4-bisphosphate | cytosol | 2.7.1.130 | - | -
UDP-sugar hydrolase | H2O + UDP-2,3-bis(3-hydroxytetradecanoyl)glucosamine => 2 H+ + 2,3-Bis(3-hydroxytetradecanoyl)-beta-D-glucosaminyl 1-phosphate + UMP | cytosol | 3.6.1.54 | - | -